Glyoxylate and dicarboxylate metabolism in Pseudanabaena sp. PCC 7367
Subsystem of Path2Models BMID000000142781, a genome-scale metabolic model of Pseudanabaena sp. PCC 7367. It holds 17 reactions and 17 genes.
The model assigns no subsystems; reactions are grouped by the KEGG pathway of their KEGG reaction, so a group may be only a fragment of its pathway. Arrows are two-way because the pipeline did not curate directions.

1. isocitrate hydro-lyase (cis-aconitate-forming), EC 4.2.1.3
   H2O + cis-aconitate(3-) <=> isocitrate(3-)  (intracellular)
   Genes: Pse7367_2960

2. citrate hydro-lyase (cis-aconitate-forming), EC 4.2.1.3, 4.2.1.4
   H2O + cis-aconitate(3-) <=> citrate  (intracellular)
   Genes: Pse7367_2960

3. acetyl-CoA:oxaloacetate C-acetyltransferase (thioester-hydrolysing), EC 2.3.3.1, 2.3.3.3, 4.1.3.7
   H2O + acetyl-CoA(4-) + oxaloacetate <=> H(+) + CoA + citrate  (intracellular)
   Genes: Pse7367_2501

4. L-Glutamate:ammonia ligase (ADP-forming), EC 6.3.1.2
   H(+) + L-glutamine zwitterion + ADP + phosphate <=> NH4(+) + ATP + L-glutamate  (intracellular)
   Genes: Pse7367_1305 or Pse7367_0994

5. Formamide amidohydrolase, EC 3.5.1.49
   formamide + H2O <=> NH4(+) + formate  (intracellular)
   Genes: Pse7367_1908

6. 10-Formyltetrahydrofolate amidohydrolase, EC 3.5.1.10
   H2O + 10-formyltetrahydrofolate(2-) <=> H(+) + formate + (6S)-5,6,7,8-tetrahydrofolate  (intracellular)
   Genes: Pse7367_2019

7. 5,10-Methylenetetrahydrofolate:glycine hydroxymethyltransferase, EC 2.1.2.1
   (6R)-5,10-methylenetetrahydrofolate + H2O + glycine <=> L-serine + (6S)-5,6,7,8-tetrahydrofolate  (intracellular)
   Genes: Pse7367_0860 or Pse7367_2157

8. L-Serine:glyoxylate aminotransferase, EC 2.6.1.45
   L-serine + glyoxylate <=> glycine + 3-hydroxypyruvate  (intracellular)
   Genes: Pse7367_0860

9. glycine synthase, EC 1.4.4.2, 1.8.1.4, 2.1.2.10
   glycine + (6S)-5,6,7,8-tetrahydrofolate + NAD(+) <=> NADH(2-) + CO(2) + NH4(+) + (6R)-5,10-methylenetetrahydrofolate  (intracellular)
   Genes: Pse7367_1176 or Pse7367_2157

10. (S)-malate:NAD+ oxidoreductase, EC 1.1.1.299, 1.1.1.37, 1.1.1.38
   H(+) + NADH(2-) + oxaloacetate <=> NAD(+) + (S)-malate  (intracellular)
   Genes: Pse7367_0256

11. Glycolate:NAD+ oxidoreductase, EC 1.1.1.26, 1.1.1.29, 1.1.1.79
   H(+) + NADH(2-) + glyoxylate <=> glycolate + NAD(+)  (intracellular)
   Genes: Pse7367_1508 or Pse7367_3109

12. Glycolate:oxygen 2-oxidoreductase, EC 1.1.3.-, 1.1.3.15
   hydrogen peroxide + glyoxylate <=> glycolate + dioxygen  (intracellular)
   Genes: Pse7367_1508 or Pse7367_3109

13. glycolate:NADP+ oxidoreductase, EC 1.1.1.26, 1.1.1.79
   H(+) + NADPH + glyoxylate <=> glycolate + NADP(+)  (intracellular)
   Genes: Pse7367_1508 or Pse7367_3109

14. glycolate:acceptor 2-oxidoreductase, EC 1.1.99.14
   AH2 + glyoxylate <=> glycolate + an oxidized electron acceptor  (intracellular)
   Genes: Pse7367_1508 or Pse7367_3109

15. D-Ribulose 1,5-bisphosphate oxygenase, EC 4.1.1.-, 4.1.1.39
   2 H(+) + 3-phospho-D-glycerate + 2-phosphonatoglycolate(3-) <=> D-ribulose 1,5-bisphosphate(4-) + dioxygen  (intracellular)
   Genes: Pse7367_0916 or Pse7367_0918 or Pse7367_2263

16. ATP:(R)-glycerate 3-phosphotransferase, EC 2.7.1.31
   H(+) + 3-phospho-D-glycerate + ADP <=> D-glycerate + ATP  (intracellular)
   Genes: Pse7367_2102

17. 4-hydroxy-2-oxoglutarate glyoxylate-lyase (pyruvate-forming), EC 4.1.1.3, 4.1.2.14, 4.1.3.16
   pyruvate + glyoxylate <=> 4-hydroxy-2-oxoglutarate(2-)  (intracellular)
   Genes: Pse7367_1372

Genes: Pse7367_2960, Pse7367_2501, Pse7367_0256, Pse7367_1305, Pse7367_0994, Pse7367_2102, Pse7367_0860, Pse7367_2157, Pse7367_1372, Pse7367_1908, Pse7367_2019, Pse7367_1508, Pse7367_3109, Pse7367_0916, Pse7367_0918, Pse7367_2263, Pse7367_1176